One subsystem of AGORA2 Enterococcus faecium 7330381 1, a genome-scale metabolic model of Enterococcus faecium 7330381 1, version 2.01: 6 reactions and 8 genes.

- L-alanine <-> D-alanine in the cytosol. Alanine Racemase (EC 5.1.1.1), encoded by 1157419.3.475.peg.
- 2 D-alanine + ATP -> ADP + D-Alanyl-D-alanine + H+ + phosphate in the cytosol. D-alanine--D-alanine ligase (EC 6.3.2.4), no gene assigned.
- N(omega)-(L-Arginino)succinate <-> L-arginine + Fumarate in the cytosol. Argininosuccinate Lyase (EC 4.3.2.1), encoded by 1157419.3.1808_25.peg.
- L-aspartate + ATP + L-glutamine + H2O -> AMP + L-asparagine + L-glutamate + H+ + Diphosphate in the cytosol. Asparagine Synthase (Glutamine-Hydrolysing) (EC 6.3.5.4), encoded by 1157419.3.2337_11.peg.
- L-asparagine + H2O -> L-aspartate + Ammonium in the cytosol. L-Asparagine Amidohydrolase / Cyanoamino Acid Metabolism / Nitrogen Metabolism Ec:3.5.1.1 Ec:3.5.1.38, encoded by 1157419.3.1397_15.peg.
- 2-Oxoglutarate + L-aspartate <-> L-glutamate + Oxaloacetate in the cytosol. Aspartate Transaminase (EC 2.6.1.1), encoded by 1157419.3.1086.peg or 1157419.3.3.peg or 1157419.3.747.peg or 1157419.3.945.peg.

Subsystem: Alanine and aspartate metabolism